Glycerophospholipid metabolism in Methanococcus maripaludis S2
Subsystem of Methanococcus_maripaludis_S2_SEED_model (marichards/methanococcus), a genome-scale metabolic model of Methanococcus maripaludis S2. It holds 4 reactions and 4 genes.
The model file names no subsystems; reactions are grouped by the subsystem or pathway that their identifiers have in BiGG, VMH, KEGG or MetaCyc, so a group may be only a fragment of its pathway.

1. sn-Glycerol-3-phosphate:NAD+ 2-oxidoreductase (rxn00611_c0__c0), EC 1.1.1.8
   NAD + Glycerol-3-phosphate <-> Glycerone-phosphate + NADH + H+  (cytosol_0)
   Genes: kb|g.575.peg.225

2. Geranylgeranylglyceryl phosphate synthase (rxn11998_c0__c0), EC 2.5.1.41
   Glycerol-3-phosphate + Geranylgeranyl diphosphate <-> sn-3-O-(Geranylgeranyl)glycerol 1-phosphate + PPi  (cytosol_0)
   Genes: kb|g.575.peg.7

3. Geranylgeranyl diphosphate:sn-3-O-(geranylgeranyl)glycerol (rxn03114_c0__c0), EC 2.5.1.42
   sn-3-O-(Geranylgeranyl)glycerol 1-phosphate + Geranylgeranyl diphosphate <-> 2,3-Bis-O-(geranylgeranyl)glycerol 1-phosphate + PPi  (cytosol_0)
   Genes: kb|g.575.peg.1677

4. CTP:2,3-bis-O-(geranylgeranyl)-sn-glycerol-1-phosphatecytidylyltransferase (rxn14345_c0__c0), EC 2.7.7.67
   2,3-Bis-O-(geranylgeranyl)glycerol 1-phosphate + CTP <-> CDP-2,3-bis-O-(geranylgeranyl)-sn-glycerol + PPi  (cytosol_0)
   Genes: kb|g.575.peg.1698

Genes: kb|g.575.peg.225, kb|g.575.peg.7, kb|g.575.peg.1677, kb|g.575.peg.1698